Pathway: Pyruvate metabolism - Halobacterium salinarum NRC-34001
KEGG pathway hanr00620
Organism: Halobacterium salinarum NRC-34001 (Prokaryotes > Archaea > Methanobacteriota > Halobacterium)
Genes are placed on KEGG's reference pathway by orthology. The organism may not use every step.
Class: Metabolism > Carbohydrate metabolism

## Pyruvate oxidation, pyruvate => acetyl-CoA (module M00307, complete in this genome)
(1) Pyruvate + Thiamin diphosphate => 2-(alpha-Hydroxyethyl)thiamine diphosphate. Pyruvate + Thiamin diphosphate <=> 2-(alpha-Hydroxyethyl)thiamine diphosphate + CO2 (R00014, EC 1.2.4.1). Catalysed by pyruvate dehydrogenase E1 component subunit alpha: LJ422_07760, pdhA (LJ422_08945); pyruvate dehydrogenase E1 component subunit beta: LJ422_08950.
(2) 2-(alpha-Hydroxyethyl)thiamine diphosphate + Enzyme N6-(lipoyl)lysine <=> [Dihydrolipoyllysine-residue acetyltransferase] S-acetyldihydrolipoyllysine + Thiamin diphosphate (R03270, EC 1.2.4.1). Catalysed by pyruvate dehydrogenase E1 component subunit alpha: LJ422_07760, pdhA; pyruvate dehydrogenase E1 component subunit beta: LJ422_08950.
(3) [Dihydrolipoyllysine-residue acetyltransferase] S-acetyldihydrolipoyllysine <=> Acetyl-CoA + Enzyme N6-(dihydrolipoyl)lysine. Acetyl-CoA + Enzyme N6-(dihydrolipoyl)lysine <=> CoA + [Dihydrolipoyllysine-residue acetyltransferase] S-acetyldihydrolipoyllysine (R02569, EC 2.3.1.12). Catalysed by pyruvate dehydrogenase E2 component (dihydrolipoyllysine-residue acetyltransferase): LJ422_08955.
* Alternative to steps 1-3: Pyruvate => Acetyl-CoA. Pyruvate + CoA + NAD+ <=> Acetyl-CoA + CO2 + NADH + H+ (R00209, EC 1.2.1.104). Catalysed by pyruvate dehydrogenase E1 component subunit alpha: LJ422_07760, pdhA; pyruvate dehydrogenase E1 component subunit beta: LJ422_08950; dihydrolipoyl dehydrogenase: lpdA (LJ422_08960); pyruvate dehydrogenase E2 component (dihydrolipoyllysine-residue acetyltransferase): LJ422_08955. Alternatively: 2 Reduced ferredoxin + Acetyl-CoA + CO2 + 2 H+ <=> 2 Oxidized ferredoxin + Pyruvate + CoA (R01196, EC 1.2.7.1, 1.2.7.11). Catalysed by pyruvate ferredoxin oxidoreductase alpha subunit: LJ422_04605; pyruvate ferredoxin oxidoreductase beta subunit: LJ422_04600; 2-oxoglutarate/2-oxoacid ferredoxin oxidoreductase subunit alpha: LJ422_01990; 2-oxoglutarate/2-oxoacid ferredoxin oxidoreductase subunit beta: LJ422_01985.
(4) Enzyme N6-(dihydrolipoyl)lysine <=> Enzyme N6-(lipoyl)lysine. Enzyme N6-(dihydrolipoyl)lysine + NAD+ <=> Enzyme N6-(lipoyl)lysine + NADH + H+ (R07618, EC 1.8.1.4). Catalysed by dihydrolipoyl dehydrogenase: lpdA.

## CAM (Crassulacean acid metabolism), dark (module M00168, complete in this genome)
(1) Phosphoenolpyruvate + CO2 => Oxaloacetate. Orthophosphate + Oxaloacetate <=> H2O + Phosphoenolpyruvate + CO2 (R00345, EC 4.1.1.31). Catalysed by phosphoenolpyruvate carboxylase: LJ422_09115.
(2) Oxaloacetate <=> (S)-Malate. (S)-Malate + NAD+ <=> Oxaloacetate + NADH + H+ (R00342, EC 1.1.1.37). Catalysed by malate dehydrogenase: LJ422_09570.

## Further reactions
* (S)-Malate <=> Pyruvate + CO2. (S)-Malate + NADP+ <=> Pyruvate + CO2 + NADPH + H+ (R00216, EC 1.1.1.40). Catalysed by malate dehydrogenase (oxaloacetate-decarboxylating)(NADP+): LJ422_06565.
* Pyruvate <=> Phosphoenolpyruvate. ATP + Pyruvate + H2O <=> AMP + Phosphoenolpyruvate + Orthophosphate (R00199, EC 2.7.9.2). Catalysed by pyruvate, water dikinase: ppsA (LJ422_01435).
* Phosphoenolpyruvate => Pyruvate. ATP + Pyruvate <=> ADP + Phosphoenolpyruvate (R00200, EC 2.7.1.40). Catalysed by pyruvate kinase: pyk (LJ422_01415).
* Acetate <=> Acetyl-CoA. ATP + Acetate + CoA <=> ADP + Acetyl-CoA + Orthophosphate (R00229, EC 6.2.1.13). Catalysed by acetate---CoA ligase (ADP-forming): LJ422_03825.
* Acetate <=> Acetyl adenylate. ATP + Acetate <=> Diphosphate + Acetyl adenylate (R00316, EC 6.2.1.1). Catalysed by acetyl-CoA synthetase: LJ422_02030, acs (LJ422_04080).
* Acetyl adenylate <=> Acetyl-CoA. Acetyl adenylate + CoA <=> AMP + Acetyl-CoA (R00236, EC 6.2.1.1). Catalysed by acetyl-CoA synthetase: LJ422_02030, acs.
* Acetyl-CoA => Acetoacetyl-CoA. 2 Acetyl-CoA <=> CoA + Acetoacetyl-CoA (R00238, EC 2.3.1.9). Catalysed by acetyl-CoA C-acetyltransferase: LJ422_02825, LJ422_03785.
* Acetate <=> Acetyl-CoA. Succinyl-CoA + Acetate <=> Acetyl-CoA + Succinate (R10343, EC 2.8.3.18). Catalysed by succinyl-CoA:acetate CoA-transferase: LJ422_09250.
* Acetyl-CoA => Malonyl-CoA. ATP + Acetyl-CoA + HCO3- <=> ADP + Orthophosphate + Malonyl-CoA (R00742, EC 6.4.1.2). Catalysed by acetyl-CoA/propionyl-CoA/long-chain acyl-CoA carboxylase, biotin carboxylase, biotin carboxyl carrier protein: LJ422_06220.
* Acetyl-CoA <=> Acetate. Acetyl-CoA + Propanoate <=> Acetate + Propanoyl-CoA (R00928, EC 2.8.3.1). Catalysed by propionate CoA-transferase: LJ422_11260.
* Phosphoenolpyruvate => Pyruvate. Nucleoside triphosphate + Pyruvate <=> NDP + Phosphoenolpyruvate (R02320, EC 2.7.1.40). Catalysed by pyruvate kinase: pyk.
* (S)-Malate <=> Fumarate. (S)-Malate <=> Fumarate + H2O (R01082, EC 4.2.1.2). Catalysed by fumarate hydratase, class II: LJ422_05535.
* Acetaldehyde <=> Acetate. Acetaldehyde + NAD+ + H2O <=> Acetate + NADH + H+ (R00710, EC 1.2.1.3). Catalysed by aldehyde dehydrogenase (NAD+): LJ422_03185, LJ422_10175.
* (R)-S-Lactoylglutathione <=> Methylglyoxal. (R)-S-Lactoylglutathione <=> Glutathione + Methylglyoxal (R02530, EC 4.4.1.5). Catalysed by lactoylglutathione lyase: LJ422_04555.

## Modules complete in this genome
* CAM (Crassulacean acid metabolism), dark (M00168)
* Pyruvate oxidation, pyruvate => acetyl-CoA (M00307)
